D-glucarate degradation I in an organism or community that the file does not name
Subsystem of GCA_036503815.1 (dienerlab/2026_strain_course), a genome-scale metabolic model of an organism or community that the file does not name. It holds 7 reactions and 8 genes.

reaction | equation | compartment | EC | gene rule | PMID
rxn01989_c0: D-Glucarate hydro-lyase | D-Glucarate -> H2O + 5-Dehydro-4-deoxy-D-glucarate | cytosol | 4.2.1.40 | AP027764_1_1000 or AP027764_1_999 | -
rxn01990_c0: 5-Dehydro-4-deoxy-D-glucarate tartronate-semialdehyde-lyase | 5-Dehydro-4-deoxy-D-glucarate <-> Pyruvate + Tartronate semialdehyde | cytosol | 4.1.2.20 | AP027764_1_1548 or AP027764_1_639 | -
rxn02346_c0: rxn02346 | Pyruvate + Tartronate semialdehyde <-> 2-Dehydro-3-deoxy-D-glucarate | cytosol | 4.1.2.20 | AP027764_1_1548 or AP027764_1_639 | -
rxn01280_c0: (R)-Glycerate:NAD+ oxidoreductase | H+ + Tartronate semialdehyde + NADH -> NAD + Glycerate | cytosol | 1.1.1.60 | AP027764_1_3298 or AP027764_1_640 | -
rxn08647_c0: ATP:(R)-glycerate 2-phosphotransferase | ATP + Glycerate -> H+ + ADP + 2-Phospho-D-glycerate | cytosol | 2.7.1.165 | AP027764_1_3294 or AP027764_1_641 | -
rxn01281_c0: (R)-Glycerate:NADP+ oxidoreductase | H+ + Tartronate semialdehyde + NADPH -> NADP + Glycerate | cytosol | 1.1.1.60 | AP027764_1_3298 or AP027764_1_640 | -
rxn07845_c0: D-glucarate hydro-lyase | D-Glucarate -> H2O + 2-Dehydro-3-deoxy-D-glucarate | cytosol | 4.2.1.40 | AP027764_1_1000 or AP027764_1_999 | -